Pathway: Exopolysaccharide biosynthesis - kgo
KEGG pathway kgo00543
Organism: kgo
Derived from the reference map by orthology, which does not show that the pathway is active here.
Class: Metabolism > Glycan biosynthesis and metabolism

Genes
  wcaE (CEW81_08740): colanic acid biosynthesis glycosyltransferase WcaE [K13683; EC 2.4.-.-]
  wcaA (CEW81_08720): colanic acid biosynthesis glycosyltransferase WcaA [K25875]
  CEW81_23930: 4-alpha-L-fucosyltransferase [K12582; EC 2.4.1.325]
  CEW81_10090: hypothetical protein [K11937]
